Cardiolipin synthase (CRLS1, UniProt Q9UJA2) (part 32 of 108)

Organism: Homo sapiens

Reactions catalysed:
PG(a-13:0/i-12:0) + CDP-DG(a-17:0/i-13:0) => CL(a-13:0/i-12:0/a-17:0/i-13:0) + Cytidine monophosphate
PG(a-13:0/i-12:0) + CDP-DG(a-17:0/i-14:0) => CL(a-13:0/i-12:0/a-17:0/i-14:0) + Cytidine monophosphate
PG(a-13:0/i-12:0) + CDP-DG(a-17:0/i-15:0) => CL(a-13:0/i-12:0/a-17:0/i-15:0) + Cytidine monophosphate
PG(a-13:0/i-12:0) + CDP-DG(a-17:0/i-16:0) => CL(a-13:0/i-12:0/a-17:0/i-16:0) + Cytidine monophosphate
PG(a-13:0/i-12:0) + CDP-DG(a-17:0/i-17:0) => CL(a-13:0/i-12:0/a-17:0/i-17:0) + Cytidine monophosphate
PG(a-13:0/i-12:0) + CDP-DG(a-17:0/i-18:0) => CL(a-13:0/i-12:0/a-17:0/i-18:0) + Cytidine monophosphate
PG(a-13:0/i-12:0) + CDP-DG(a-17:0/i-19:0) => CL(a-13:0/i-12:0/a-17:0/i-19:0) + Cytidine monophosphate
PG(a-13:0/i-12:0) + CDP-DG(a-17:0/i-20:0) => CL(a-13:0/i-12:0/a-17:0/i-20:0) + Cytidine monophosphate
PG(a-13:0/i-12:0) + CDP-DG(a-17:0/i-21:0) => CL(a-13:0/i-12:0/a-17:0/i-21:0) + Cytidine monophosphate
PG(a-13:0/i-12:0) + CDP-DG(a-17:0/i-22:0) => CL(a-13:0/i-12:0/a-17:0/i-22:0) + Cytidine monophosphate
PG(a-13:0/i-12:0) + CDP-DG(a-17:0/i-24:0) => CL(a-13:0/i-12:0/a-17:0/i-24:0) + Cytidine monophosphate
PG(a-13:0/i-12:0) + CDP-DG(a-21:0/18:2(9Z,11Z)) => CL(a-13:0/i-12:0/a-21:0/18:2(9Z,11Z)) + Cytidine monophosphate
PG(a-13:0/i-12:0) + CDP-DG(a-21:0/a-13:0) => CL(a-13:0/i-12:0/a-21:0/a-13:0) + Cytidine monophosphate
PG(a-13:0/i-12:0) + CDP-DG(a-21:0/a-15:0) => CL(a-13:0/i-12:0/a-21:0/a-15:0) + Cytidine monophosphate
PG(a-13:0/i-12:0) + CDP-DG(a-21:0/a-17:0) => CL(a-13:0/i-12:0/a-21:0/a-17:0) + Cytidine monophosphate
PG(a-13:0/i-12:0) + CDP-DG(a-21:0/a-21:0) => CL(a-13:0/i-12:0/a-21:0/a-21:0) + Cytidine monophosphate
PG(a-13:0/i-12:0) + CDP-DG(a-21:0/a-25:0) => CL(a-13:0/i-12:0/a-21:0/a-25:0) + Cytidine monophosphate
PG(a-13:0/i-12:0) + CDP-DG(a-21:0/i-12:0) => CL(a-13:0/i-12:0/a-21:0/i-12:0) + Cytidine monophosphate
PG(a-13:0/i-12:0) + CDP-DG(a-21:0/i-13:0) => CL(a-13:0/i-12:0/a-21:0/i-13:0) + Cytidine monophosphate
PG(a-13:0/i-12:0) + CDP-DG(a-21:0/i-14:0) => CL(a-13:0/i-12:0/a-21:0/i-14:0) + Cytidine monophosphate
PG(a-13:0/i-12:0) + CDP-DG(a-21:0/i-15:0) => CL(a-13:0/i-12:0/a-21:0/i-15:0) + Cytidine monophosphate
PG(a-13:0/i-12:0) + CDP-DG(a-21:0/i-16:0) => CL(a-13:0/i-12:0/a-21:0/i-16:0) + Cytidine monophosphate
PG(a-13:0/i-12:0) + CDP-DG(a-21:0/i-17:0) => CL(a-13:0/i-12:0/a-21:0/i-17:0) + Cytidine monophosphate
PG(a-13:0/i-12:0) + CDP-DG(a-21:0/i-19:0) => CL(a-13:0/i-12:0/a-21:0/i-19:0) + Cytidine monophosphate
PG(a-13:0/i-12:0) + CDP-DG(a-21:0/i-20:0) => CL(a-13:0/i-12:0/a-21:0/i-20:0) + Cytidine monophosphate
PG(a-13:0/i-12:0) + CDP-DG(a-21:0/i-21:0) => CL(a-13:0/i-12:0/a-21:0/i-21:0) + Cytidine monophosphate
PG(a-13:0/i-12:0) + CDP-DG(a-21:0/i-22:0) => CL(a-13:0/i-12:0/a-21:0/i-22:0) + Cytidine monophosphate
PG(a-13:0/i-12:0) + CDP-DG(a-21:0/i-24:0) => CL(a-13:0/i-12:0/a-21:0/i-24:0) + Cytidine monophosphate
PG(a-13:0/i-12:0) + CDP-DG(a-25:0/18:2(9Z,11Z)) => CL(a-13:0/i-12:0/a-25:0/18:2(9Z,11Z)) + Cytidine monophosphate
PG(a-13:0/i-12:0) + CDP-DG(a-25:0/a-13:0) => CL(a-13:0/i-12:0/a-25:0/a-13:0) + Cytidine monophosphate
PG(a-13:0/i-12:0) + CDP-DG(a-25:0/a-15:0) => CL(a-13:0/i-12:0/a-25:0/a-15:0) + Cytidine monophosphate
PG(a-13:0/i-12:0) + CDP-DG(a-25:0/a-17:0) => CL(a-13:0/i-12:0/a-25:0/a-17:0) + Cytidine monophosphate
PG(a-13:0/i-12:0) + CDP-DG(a-25:0/a-21:0) => CL(a-13:0/i-12:0/a-25:0/a-21:0) + Cytidine monophosphate
PG(a-13:0/i-12:0) + CDP-DG(a-25:0/a-25:0) => CL(a-13:0/i-12:0/a-25:0/a-25:0) + Cytidine monophosphate
PG(a-13:0/i-12:0) + CDP-DG(a-25:0/i-12:0) => CL(a-13:0/i-12:0/a-25:0/i-12:0) + Cytidine monophosphate
PG(a-13:0/i-12:0) + CDP-DG(a-25:0/i-13:0) => CL(a-13:0/i-12:0/a-25:0/i-13:0) + Cytidine monophosphate
PG(a-13:0/i-12:0) + CDP-DG(a-25:0/i-14:0) => CL(a-13:0/i-12:0/a-25:0/i-14:0) + Cytidine monophosphate
PG(a-13:0/i-12:0) + CDP-DG(a-25:0/i-15:0) => CL(a-13:0/i-12:0/a-25:0/i-15:0) + Cytidine monophosphate
PG(a-13:0/i-12:0) + CDP-DG(a-25:0/i-16:0) => CL(a-13:0/i-12:0/a-25:0/i-16:0) + Cytidine monophosphate
PG(a-13:0/i-12:0) + CDP-DG(a-25:0/i-17:0) => CL(a-13:0/i-12:0/a-25:0/i-17:0) + Cytidine monophosphate
PG(a-13:0/i-12:0) + CDP-DG(a-25:0/i-18:0) => CL(a-13:0/i-12:0/a-25:0/i-18:0) + Cytidine monophosphate
PG(a-13:0/i-12:0) + CDP-DG(a-25:0/i-19:0) => CL(a-13:0/i-12:0/a-25:0/i-19:0) + Cytidine monophosphate
PG(a-13:0/i-12:0) + CDP-DG(a-25:0/i-20:0) => CL(a-13:0/i-12:0/a-25:0/i-20:0) + Cytidine monophosphate
PG(a-13:0/i-12:0) + CDP-DG(a-25:0/i-21:0) => CL(a-13:0/i-12:0/a-25:0/i-21:0) + Cytidine monophosphate
PG(a-13:0/i-12:0) + CDP-DG(a-25:0/i-22:0) => CL(a-13:0/i-12:0/a-25:0/i-22:0) + Cytidine monophosphate
PG(a-13:0/i-12:0) + CDP-DG(a-25:0/i-24:0) => CL(a-13:0/i-12:0/a-25:0/i-24:0) + Cytidine monophosphate
PG(a-13:0/i-12:0) + CDP-DG(i-12:0/18:2(9Z,11Z)) => CL(a-13:0/i-12:0/i-12:0/18:2(9Z,11Z)) + Cytidine monophosphate
PG(a-13:0/i-12:0) + CDP-DG(i-12:0/a-13:0) => CL(a-13:0/i-12:0/i-12:0/a-13:0) + Cytidine monophosphate
PG(a-13:0/i-12:0) + CDP-DG(i-12:0/a-15:0) => CL(a-13:0/i-12:0/i-12:0/a-15:0) + Cytidine monophosphate
PG(a-13:0/i-12:0) + CDP-DG(i-12:0/a-17:0) => CL(a-13:0/i-12:0/i-12:0/a-17:0) + Cytidine monophosphate
PG(a-13:0/i-12:0) + CDP-DG(i-12:0/a-21:0) => CL(a-13:0/i-12:0/i-12:0/a-21:0) + Cytidine monophosphate
PG(a-13:0/i-12:0) + CDP-DG(i-12:0/a-25:0) => CL(a-13:0/i-12:0/i-12:0/a-25:0) + Cytidine monophosphate
PG(a-13:0/i-12:0) + CDP-DG(i-12:0/i-12:0) => CL(a-13:0/i-12:0/i-12:0/i-12:0) + Cytidine monophosphate
PG(a-13:0/i-12:0) + CDP-DG(i-12:0/i-13:0) => CL(a-13:0/i-12:0/i-12:0/i-13:0) + Cytidine monophosphate
PG(a-13:0/i-12:0) + CDP-DG(i-12:0/i-14:0) => CL(a-13:0/i-12:0/i-12:0/i-14:0) + Cytidine monophosphate
PG(a-13:0/i-12:0) + CDP-DG(i-12:0/i-15:0) => CL(a-13:0/i-12:0/i-12:0/i-15:0) + Cytidine monophosphate
PG(a-13:0/i-12:0) + CDP-DG(i-12:0/i-16:0) => CL(a-13:0/i-12:0/i-12:0/i-16:0) + Cytidine monophosphate
PG(a-13:0/i-12:0) + CDP-DG(i-12:0/i-17:0) => CL(a-13:0/i-12:0/i-12:0/i-17:0) + Cytidine monophosphate
PG(a-13:0/i-12:0) + CDP-DG(i-12:0/i-18:0) => CL(a-13:0/i-12:0/i-12:0/i-18:0) + Cytidine monophosphate
PG(a-13:0/i-12:0) + CDP-DG(i-12:0/i-19:0) => CL(a-13:0/i-12:0/i-12:0/i-19:0) + Cytidine monophosphate
PG(a-13:0/i-12:0) + CDP-DG(i-12:0/i-20:0) => CL(a-13:0/i-12:0/i-12:0/i-20:0) + Cytidine monophosphate
PG(a-13:0/i-12:0) + CDP-DG(i-12:0/i-21:0) => CL(a-13:0/i-12:0/i-12:0/i-21:0) + Cytidine monophosphate
PG(a-13:0/i-12:0) + CDP-DG(i-12:0/i-22:0) => CL(a-13:0/i-12:0/i-12:0/i-22:0) + Cytidine monophosphate
PG(a-13:0/i-12:0) + CDP-DG(i-12:0/i-24:0) => CL(a-13:0/i-12:0/i-12:0/i-24:0) + Cytidine monophosphate
PG(a-13:0/i-12:0) + CDP-DG(i-13:0/18:2(9Z,11Z)) => CL(a-13:0/i-12:0/i-13:0/18:2(9Z,11Z)) + Cytidine monophosphate
PG(a-13:0/i-12:0) + CDP-DG(i-13:0/a-13:0) => CL(a-13:0/i-12:0/i-13:0/a-13:0) + Cytidine monophosphate
PG(a-13:0/i-12:0) + CDP-DG(i-13:0/a-15:0) => CL(a-13:0/i-12:0/i-13:0/a-15:0) + Cytidine monophosphate
PG(a-13:0/i-12:0) + CDP-DG(i-13:0/a-17:0) => CL(a-13:0/i-12:0/i-13:0/a-17:0) + Cytidine monophosphate
PG(a-13:0/i-12:0) + CDP-DG(i-13:0/a-21:0) => CL(a-13:0/i-12:0/i-13:0/a-21:0) + Cytidine monophosphate
PG(a-13:0/i-12:0) + CDP-DG(i-13:0/a-25:0) => CL(a-13:0/i-12:0/i-13:0/a-25:0) + Cytidine monophosphate
PG(a-13:0/i-12:0) + CDP-DG(i-13:0/i-12:0) => CL(a-13:0/i-12:0/i-13:0/i-12:0) + Cytidine monophosphate
PG(a-13:0/i-12:0) + CDP-DG(i-13:0/i-13:0) => CL(a-13:0/i-12:0/i-13:0/i-13:0) + Cytidine monophosphate
PG(a-13:0/i-12:0) + CDP-DG(i-13:0/i-14:0) => CL(a-13:0/i-12:0/i-13:0/i-14:0) + Cytidine monophosphate
PG(a-13:0/i-12:0) + CDP-DG(i-13:0/i-15:0) => CL(a-13:0/i-12:0/i-13:0/i-15:0) + Cytidine monophosphate
PG(a-13:0/i-12:0) + CDP-DG(i-13:0/i-16:0) => CL(a-13:0/i-12:0/i-13:0/i-16:0) + Cytidine monophosphate
PG(a-13:0/i-12:0) + CDP-DG(i-13:0/i-17:0) => CL(a-13:0/i-12:0/i-13:0/i-17:0) + Cytidine monophosphate
PG(a-13:0/i-12:0) + CDP-DG(i-13:0/i-18:0) => CL(a-13:0/i-12:0/i-13:0/i-18:0) + Cytidine monophosphate
PG(a-13:0/i-12:0) + CDP-DG(i-13:0/i-19:0) => CL(a-13:0/i-12:0/i-13:0/i-19:0) + Cytidine monophosphate
PG(a-13:0/i-12:0) + CDP-DG(i-13:0/i-20:0) => CL(a-13:0/i-12:0/i-13:0/i-20:0) + Cytidine monophosphate
PG(a-13:0/i-12:0) + CDP-DG(i-13:0/i-21:0) => CL(a-13:0/i-12:0/i-13:0/i-21:0) + Cytidine monophosphate
PG(a-13:0/i-12:0) + CDP-DG(i-13:0/i-22:0) => CL(a-13:0/i-12:0/i-13:0/i-22:0) + Cytidine monophosphate
PG(a-13:0/i-12:0) + CDP-DG(i-13:0/i-24:0) => CL(a-13:0/i-12:0/i-13:0/i-24:0) + Cytidine monophosphate
PG(a-13:0/i-12:0) + CDP-DG(i-14:0/18:2(9Z,11Z)) => CL(a-13:0/i-12:0/i-14:0/18:2(9Z,11Z)) + Cytidine monophosphate
PG(a-13:0/i-12:0) + CDP-DG(i-14:0/a-13:0) => CL(a-13:0/i-12:0/i-14:0/a-13:0) + Cytidine monophosphate
PG(a-13:0/i-12:0) + CDP-DG(i-14:0/a-15:0) => CL(a-13:0/i-12:0/i-14:0/a-15:0) + Cytidine monophosphate
PG(a-13:0/i-12:0) + CDP-DG(i-14:0/a-17:0) => CL(a-13:0/i-12:0/i-14:0/a-17:0) + Cytidine monophosphate
PG(a-13:0/i-12:0) + CDP-DG(i-14:0/a-21:0) => CL(a-13:0/i-12:0/i-14:0/a-21:0) + Cytidine monophosphate
PG(a-13:0/i-12:0) + CDP-DG(i-14:0/a-25:0) => CL(a-13:0/i-12:0/i-14:0/a-25:0) + Cytidine monophosphate
PG(a-13:0/i-12:0) + CDP-DG(i-14:0/i-12:0) => CL(a-13:0/i-12:0/i-14:0/i-12:0) + Cytidine monophosphate
PG(a-13:0/i-12:0) + CDP-DG(i-14:0/i-13:0) => CL(a-13:0/i-12:0/i-14:0/i-13:0) + Cytidine monophosphate
PG(a-13:0/i-12:0) + CDP-DG(i-14:0/i-14:0) => CL(a-13:0/i-12:0/i-14:0/i-14:0) + Cytidine monophosphate
PG(a-13:0/i-12:0) + CDP-DG(i-14:0/i-15:0) => CL(a-13:0/i-12:0/i-14:0/i-15:0) + Cytidine monophosphate
PG(a-13:0/i-12:0) + CDP-DG(i-14:0/i-16:0) => CL(a-13:0/i-12:0/i-14:0/i-16:0) + Cytidine monophosphate
PG(a-13:0/i-12:0) + CDP-DG(i-14:0/i-17:0) => CL(a-13:0/i-12:0/i-14:0/i-17:0) + Cytidine monophosphate
PG(a-13:0/i-12:0) + CDP-DG(i-14:0/i-18:0) => CL(a-13:0/i-12:0/i-14:0/i-18:0) + Cytidine monophosphate
PG(a-13:0/i-12:0) + CDP-DG(i-14:0/i-19:0) => CL(a-13:0/i-12:0/i-14:0/i-19:0) + Cytidine monophosphate
PG(a-13:0/i-12:0) + CDP-DG(i-14:0/i-20:0) => CL(a-13:0/i-12:0/i-14:0/i-20:0) + Cytidine monophosphate
PG(a-13:0/i-12:0) + CDP-DG(i-14:0/i-21:0) => CL(a-13:0/i-12:0/i-14:0/i-21:0) + Cytidine monophosphate
PG(a-13:0/i-12:0) + CDP-DG(i-14:0/i-22:0) => CL(a-13:0/i-12:0/i-14:0/i-22:0) + Cytidine monophosphate
PG(a-13:0/i-12:0) + CDP-DG(i-14:0/i-24:0) => CL(a-13:0/i-12:0/i-14:0/i-24:0) + Cytidine monophosphate
PG(a-13:0/i-12:0) + CDP-DG(i-15:0/18:2(9Z,11Z)) => CL(a-13:0/i-12:0/i-15:0/18:2(9Z,11Z)) + Cytidine monophosphate
PG(a-13:0/i-12:0) + CDP-DG(i-15:0/a-13:0) => CL(a-13:0/i-12:0/i-15:0/a-13:0) + Cytidine monophosphate
PG(a-13:0/i-12:0) + CDP-DG(i-15:0/a-15:0) => CL(a-13:0/i-12:0/i-15:0/a-15:0) + Cytidine monophosphate
PG(a-13:0/i-12:0) + CDP-DG(i-15:0/a-17:0) => CL(a-13:0/i-12:0/i-15:0/a-17:0) + Cytidine monophosphate
PG(a-13:0/i-12:0) + CDP-DG(i-15:0/a-21:0) => CL(a-13:0/i-12:0/i-15:0/a-21:0) + Cytidine monophosphate
PG(a-13:0/i-12:0) + CDP-DG(i-15:0/a-25:0) => CL(a-13:0/i-12:0/i-15:0/a-25:0) + Cytidine monophosphate
PG(a-13:0/i-12:0) + CDP-DG(i-15:0/i-12:0) => CL(a-13:0/i-12:0/i-15:0/i-12:0) + Cytidine monophosphate
PG(a-13:0/i-12:0) + CDP-DG(i-15:0/i-13:0) => CL(a-13:0/i-12:0/i-15:0/i-13:0) + Cytidine monophosphate
PG(a-13:0/i-12:0) + CDP-DG(i-15:0/i-14:0) => CL(a-13:0/i-12:0/i-15:0/i-14:0) + Cytidine monophosphate
PG(a-13:0/i-12:0) + CDP-DG(i-15:0/i-15:0) => CL(a-13:0/i-12:0/i-15:0/i-15:0) + Cytidine monophosphate
PG(a-13:0/i-12:0) + CDP-DG(i-15:0/i-16:0) => CL(a-13:0/i-12:0/i-15:0/i-16:0) + Cytidine monophosphate
PG(a-13:0/i-12:0) + CDP-DG(i-15:0/i-17:0) => CL(a-13:0/i-12:0/i-15:0/i-17:0) + Cytidine monophosphate
PG(a-13:0/i-12:0) + CDP-DG(i-15:0/i-18:0) => CL(a-13:0/i-12:0/i-15:0/i-18:0) + Cytidine monophosphate
PG(a-13:0/i-12:0) + CDP-DG(i-15:0/i-19:0) => CL(a-13:0/i-12:0/i-15:0/i-19:0) + Cytidine monophosphate
PG(a-13:0/i-12:0) + CDP-DG(i-15:0/i-20:0) => CL(a-13:0/i-12:0/i-15:0/i-20:0) + Cytidine monophosphate
PG(a-13:0/i-12:0) + CDP-DG(i-15:0/i-21:0) => CL(a-13:0/i-12:0/i-15:0/i-21:0) + Cytidine monophosphate
PG(a-13:0/i-12:0) + CDP-DG(i-15:0/i-22:0) => CL(a-13:0/i-12:0/i-15:0/i-22:0) + Cytidine monophosphate
PG(a-13:0/i-12:0) + CDP-DG(i-15:0/i-24:0) => CL(a-13:0/i-12:0/i-15:0/i-24:0) + Cytidine monophosphate
PG(a-13:0/i-12:0) + CDP-DG(i-16:0/18:2(9Z,11Z)) => CL(a-13:0/i-12:0/i-16:0/18:2(9Z,11Z)) + Cytidine monophosphate
PG(a-13:0/i-12:0) + CDP-DG(i-16:0/a-13:0) => CL(a-13:0/i-12:0/i-16:0/a-13:0) + Cytidine monophosphate
PG(a-13:0/i-12:0) + CDP-DG(i-16:0/a-15:0) => CL(a-13:0/i-12:0/i-16:0/a-15:0) + Cytidine monophosphate
PG(a-13:0/i-12:0) + CDP-DG(i-16:0/a-17:0) => CL(a-13:0/i-12:0/i-16:0/a-17:0) + Cytidine monophosphate
PG(a-13:0/i-12:0) + CDP-DG(i-16:0/a-21:0) => CL(a-13:0/i-12:0/i-16:0/a-21:0) + Cytidine monophosphate
PG(a-13:0/i-12:0) + CDP-DG(i-16:0/a-25:0) => CL(a-13:0/i-12:0/i-16:0/a-25:0) + Cytidine monophosphate
PG(a-13:0/i-12:0) + CDP-DG(i-16:0/i-12:0) => CL(a-13:0/i-12:0/i-16:0/i-12:0) + Cytidine monophosphate
PG(a-13:0/i-12:0) + CDP-DG(i-16:0/i-13:0) => CL(a-13:0/i-12:0/i-16:0/i-13:0) + Cytidine monophosphate
PG(a-13:0/i-12:0) + CDP-DG(i-16:0/i-14:0) => CL(a-13:0/i-12:0/i-16:0/i-14:0) + Cytidine monophosphate
PG(a-13:0/i-12:0) + CDP-DG(i-16:0/i-15:0) => CL(a-13:0/i-12:0/i-16:0/i-15:0) + Cytidine monophosphate
PG(a-13:0/i-12:0) + CDP-DG(i-16:0/i-16:0) => CL(a-13:0/i-12:0/i-16:0/i-16:0) + Cytidine monophosphate
PG(a-13:0/i-12:0) + CDP-DG(i-16:0/i-17:0) => CL(a-13:0/i-12:0/i-16:0/i-17:0) + Cytidine monophosphate
PG(a-13:0/i-12:0) + CDP-DG(i-16:0/i-18:0) => CL(a-13:0/i-12:0/i-16:0/i-18:0) + Cytidine monophosphate
PG(a-13:0/i-12:0) + CDP-DG(i-16:0/i-19:0) => CL(a-13:0/i-12:0/i-16:0/i-19:0) + Cytidine monophosphate
PG(a-13:0/i-12:0) + CDP-DG(i-16:0/i-20:0) => CL(a-13:0/i-12:0/i-16:0/i-20:0) + Cytidine monophosphate
PG(a-13:0/i-12:0) + CDP-DG(i-16:0/i-21:0) => CL(a-13:0/i-12:0/i-16:0/i-21:0) + Cytidine monophosphate
PG(a-13:0/i-12:0) + CDP-DG(i-16:0/i-22:0) => CL(a-13:0/i-12:0/i-16:0/i-22:0) + Cytidine monophosphate
PG(a-13:0/i-12:0) + CDP-DG(i-16:0/i-24:0) => CL(a-13:0/i-12:0/i-16:0/i-24:0) + Cytidine monophosphate
PG(a-13:0/i-12:0) + CDP-DG(i-17:0/18:2(9Z,11Z)) => CL(a-13:0/i-12:0/i-17:0/18:2(9Z,11Z)) + Cytidine monophosphate
PG(a-13:0/i-12:0) + CDP-DG(i-17:0/a-13:0) => CL(a-13:0/i-12:0/i-17:0/a-13:0) + Cytidine monophosphate
PG(a-13:0/i-12:0) + CDP-DG(i-17:0/a-15:0) => CL(a-13:0/i-12:0/i-17:0/a-15:0) + Cytidine monophosphate
PG(a-13:0/i-12:0) + CDP-DG(i-17:0/a-17:0) => CL(a-13:0/i-12:0/i-17:0/a-17:0) + Cytidine monophosphate
PG(a-13:0/i-12:0) + CDP-DG(i-17:0/a-21:0) => CL(a-13:0/i-12:0/i-17:0/a-21:0) + Cytidine monophosphate
PG(a-13:0/i-12:0) + CDP-DG(i-17:0/a-25:0) => CL(a-13:0/i-12:0/i-17:0/a-25:0) + Cytidine monophosphate
PG(a-13:0/i-12:0) + CDP-DG(i-17:0/i-12:0) => CL(a-13:0/i-12:0/i-17:0/i-12:0) + Cytidine monophosphate
PG(a-13:0/i-12:0) + CDP-DG(i-17:0/i-13:0) => CL(a-13:0/i-12:0/i-17:0/i-13:0) + Cytidine monophosphate
PG(a-13:0/i-12:0) + CDP-DG(i-17:0/i-14:0) => CL(a-13:0/i-12:0/i-17:0/i-14:0) + Cytidine monophosphate
PG(a-13:0/i-12:0) + CDP-DG(i-17:0/i-15:0) => CL(a-13:0/i-12:0/i-17:0/i-15:0) + Cytidine monophosphate
PG(a-13:0/i-12:0) + CDP-DG(i-17:0/i-16:0) => CL(a-13:0/i-12:0/i-17:0/i-16:0) + Cytidine monophosphate
PG(a-13:0/i-12:0) + CDP-DG(i-17:0/i-17:0) => CL(a-13:0/i-12:0/i-17:0/i-17:0) + Cytidine monophosphate
PG(a-13:0/i-12:0) + CDP-DG(i-17:0/i-18:0) => CL(a-13:0/i-12:0/i-17:0/i-18:0) + Cytidine monophosphate
PG(a-13:0/i-12:0) + CDP-DG(i-17:0/i-19:0) => CL(a-13:0/i-12:0/i-17:0/i-19:0) + Cytidine monophosphate
PG(a-13:0/i-12:0) + CDP-DG(i-17:0/i-20:0) => CL(a-13:0/i-12:0/i-17:0/i-20:0) + Cytidine monophosphate
PG(a-13:0/i-12:0) + CDP-DG(i-17:0/i-21:0) => CL(a-13:0/i-12:0/i-17:0/i-21:0) + Cytidine monophosphate
PG(a-13:0/i-12:0) + CDP-DG(i-17:0/i-22:0) => CL(a-13:0/i-12:0/i-17:0/i-22:0) + Cytidine monophosphate
PG(a-13:0/i-12:0) + CDP-DG(i-17:0/i-24:0) => CL(a-13:0/i-12:0/i-17:0/i-24:0) + Cytidine monophosphate
PG(a-13:0/i-12:0) + CDP-DG(i-18:0/18:2(9Z,11Z)) => CL(a-13:0/i-12:0/i-18:0/18:2(9Z,11Z)) + Cytidine monophosphate
PG(a-13:0/i-12:0) + CDP-DG(i-18:0/a-13:0) => CL(a-13:0/i-12:0/i-18:0/a-13:0) + Cytidine monophosphate
PG(a-13:0/i-12:0) + CDP-DG(i-18:0/a-15:0) => CL(a-13:0/i-12:0/i-18:0/a-15:0) + Cytidine monophosphate
PG(a-13:0/i-12:0) + CDP-DG(i-18:0/a-17:0) => CL(a-13:0/i-12:0/i-18:0/a-17:0) + Cytidine monophosphate
PG(a-13:0/i-12:0) + CDP-DG(i-18:0/a-21:0) => CL(a-13:0/i-12:0/i-18:0/a-21:0) + Cytidine monophosphate
PG(a-13:0/i-12:0) + CDP-DG(i-18:0/a-25:0) => CL(a-13:0/i-12:0/i-18:0/a-25:0) + Cytidine monophosphate
PG(a-13:0/i-12:0) + CDP-DG(i-18:0/i-12:0) => CL(a-13:0/i-12:0/i-18:0/i-12:0) + Cytidine monophosphate
PG(a-13:0/i-12:0) + CDP-DG(i-18:0/i-13:0) => CL(a-13:0/i-12:0/i-18:0/i-13:0) + Cytidine monophosphate
PG(a-13:0/i-12:0) + CDP-DG(i-18:0/i-14:0) => CL(a-13:0/i-12:0/i-18:0/i-14:0) + Cytidine monophosphate
PG(a-13:0/i-12:0) + CDP-DG(i-18:0/i-15:0) => CL(a-13:0/i-12:0/i-18:0/i-15:0) + Cytidine monophosphate
PG(a-13:0/i-12:0) + CDP-DG(i-18:0/i-16:0) => CL(a-13:0/i-12:0/i-18:0/i-16:0) + Cytidine monophosphate
PG(a-13:0/i-12:0) + CDP-DG(i-18:0/i-17:0) => CL(a-13:0/i-12:0/i-18:0/i-17:0) + Cytidine monophosphate
PG(a-13:0/i-12:0) + CDP-DG(i-18:0/i-18:0) => CL(a-13:0/i-12:0/i-18:0/i-18:0) + Cytidine monophosphate
PG(a-13:0/i-12:0) + CDP-DG(i-18:0/i-19:0) => CL(a-13:0/i-12:0/i-18:0/i-19:0) + Cytidine monophosphate
PG(a-13:0/i-12:0) + CDP-DG(i-18:0/i-20:0) => CL(a-13:0/i-12:0/i-18:0/i-20:0) + Cytidine monophosphate
PG(a-13:0/i-12:0) + CDP-DG(i-18:0/i-21:0) => CL(a-13:0/i-12:0/i-18:0/i-21:0) + Cytidine monophosphate
PG(a-13:0/i-12:0) + CDP-DG(i-18:0/i-22:0) => CL(a-13:0/i-12:0/i-18:0/i-22:0) + Cytidine monophosphate
PG(a-13:0/i-12:0) + CDP-DG(i-18:0/i-24:0) => CL(a-13:0/i-12:0/i-18:0/i-24:0) + Cytidine monophosphate
PG(a-13:0/i-12:0) + CDP-DG(i-19:0/18:2(9Z,11Z)) => CL(a-13:0/i-12:0/i-19:0/18:2(9Z,11Z)) + Cytidine monophosphate
PG(a-13:0/i-12:0) + CDP-DG(i-19:0/a-13:0) => CL(a-13:0/i-12:0/i-19:0/a-13:0) + Cytidine monophosphate
PG(a-13:0/i-12:0) + CDP-DG(i-19:0/a-15:0) => CL(a-13:0/i-12:0/i-19:0/a-15:0) + Cytidine monophosphate
PG(a-13:0/i-12:0) + CDP-DG(i-19:0/a-17:0) => CL(a-13:0/i-12:0/i-19:0/a-17:0) + Cytidine monophosphate
PG(a-13:0/i-12:0) + CDP-DG(i-19:0/a-21:0) => CL(a-13:0/i-12:0/i-19:0/a-21:0) + Cytidine monophosphate
PG(a-13:0/i-12:0) + CDP-DG(i-19:0/a-25:0) => CL(a-13:0/i-12:0/i-19:0/a-25:0) + Cytidine monophosphate
PG(a-13:0/i-12:0) + CDP-DG(i-19:0/i-12:0) => CL(a-13:0/i-12:0/i-19:0/i-12:0) + Cytidine monophosphate
PG(a-13:0/i-12:0) + CDP-DG(i-19:0/i-13:0) => CL(a-13:0/i-12:0/i-19:0/i-13:0) + Cytidine monophosphate
PG(a-13:0/i-12:0) + CDP-DG(i-19:0/i-14:0) => CL(a-13:0/i-12:0/i-19:0/i-14:0) + Cytidine monophosphate
PG(a-13:0/i-12:0) + CDP-DG(i-19:0/i-15:0) => CL(a-13:0/i-12:0/i-19:0/i-15:0) + Cytidine monophosphate
PG(a-13:0/i-12:0) + CDP-DG(i-19:0/i-16:0) => CL(a-13:0/i-12:0/i-19:0/i-16:0) + Cytidine monophosphate
PG(a-13:0/i-12:0) + CDP-DG(i-19:0/i-17:0) => CL(a-13:0/i-12:0/i-19:0/i-17:0) + Cytidine monophosphate
PG(a-13:0/i-12:0) + CDP-DG(i-19:0/i-18:0) => CL(a-13:0/i-12:0/i-19:0/i-18:0) + Cytidine monophosphate
PG(a-13:0/i-12:0) + CDP-DG(i-19:0/i-19:0) => CL(a-13:0/i-12:0/i-19:0/i-19:0) + Cytidine monophosphate
PG(a-13:0/i-12:0) + CDP-DG(i-19:0/i-20:0) => CL(a-13:0/i-12:0/i-19:0/i-20:0) + Cytidine monophosphate
PG(a-13:0/i-12:0) + CDP-DG(i-19:0/i-21:0) => CL(a-13:0/i-12:0/i-19:0/i-21:0) + Cytidine monophosphate
PG(a-13:0/i-12:0) + CDP-DG(i-19:0/i-22:0) => CL(a-13:0/i-12:0/i-19:0/i-22:0) + Cytidine monophosphate
PG(a-13:0/i-12:0) + CDP-DG(i-19:0/i-24:0) => CL(a-13:0/i-12:0/i-19:0/i-24:0) + Cytidine monophosphate
PG(a-13:0/i-12:0) + CDP-DG(i-20:0/18:2(9Z,11Z)) => CL(a-13:0/i-12:0/i-20:0/18:2(9Z,11Z)) + Cytidine monophosphate
PG(a-13:0/i-12:0) + CDP-DG(i-20:0/a-13:0) => CL(a-13:0/i-12:0/i-20:0/a-13:0) + Cytidine monophosphate
PG(a-13:0/i-12:0) + CDP-DG(i-20:0/a-15:0) => CL(a-13:0/i-12:0/i-20:0/a-15:0) + Cytidine monophosphate
PG(a-13:0/i-12:0) + CDP-DG(i-20:0/a-17:0) => CL(a-13:0/i-12:0/i-20:0/a-17:0) + Cytidine monophosphate
PG(a-13:0/i-12:0) + CDP-DG(i-20:0/a-21:0) => CL(a-13:0/i-12:0/i-20:0/a-21:0) + Cytidine monophosphate
PG(a-13:0/i-12:0) + CDP-DG(i-20:0/a-25:0) => CL(a-13:0/i-12:0/i-20:0/a-25:0) + Cytidine monophosphate
PG(a-13:0/i-12:0) + CDP-DG(i-20:0/i-12:0) => CL(a-13:0/i-12:0/i-20:0/i-12:0) + Cytidine monophosphate
PG(a-13:0/i-12:0) + CDP-DG(i-20:0/i-13:0) => CL(a-13:0/i-12:0/i-20:0/i-13:0) + Cytidine monophosphate
PG(a-13:0/i-12:0) + CDP-DG(i-20:0/i-14:0) => CL(a-13:0/i-12:0/i-20:0/i-14:0) + Cytidine monophosphate
PG(a-13:0/i-12:0) + CDP-DG(i-20:0/i-15:0) => CL(a-13:0/i-12:0/i-20:0/i-15:0) + Cytidine monophosphate
PG(a-13:0/i-12:0) + CDP-DG(i-20:0/i-16:0) => CL(a-13:0/i-12:0/i-20:0/i-16:0) + Cytidine monophosphate
PG(a-13:0/i-12:0) + CDP-DG(i-20:0/i-17:0) => CL(a-13:0/i-12:0/i-20:0/i-17:0) + Cytidine monophosphate
PG(a-13:0/i-12:0) + CDP-DG(i-20:0/i-18:0) => CL(a-13:0/i-12:0/i-20:0/i-18:0) + Cytidine monophosphate
PG(a-13:0/i-12:0) + CDP-DG(i-20:0/i-19:0) => CL(a-13:0/i-12:0/i-20:0/i-19:0) + Cytidine monophosphate
PG(a-13:0/i-12:0) + CDP-DG(i-20:0/i-20:0) => CL(a-13:0/i-12:0/i-20:0/i-20:0) + Cytidine monophosphate
PG(a-13:0/i-12:0) + CDP-DG(i-20:0/i-21:0) => CL(a-13:0/i-12:0/i-20:0/i-21:0) + Cytidine monophosphate
PG(a-13:0/i-12:0) + CDP-DG(i-20:0/i-22:0) => CL(a-13:0/i-12:0/i-20:0/i-22:0) + Cytidine monophosphate
PG(a-13:0/i-12:0) + CDP-DG(i-20:0/i-24:0) => CL(a-13:0/i-12:0/i-20:0/i-24:0) + Cytidine monophosphate
PG(a-13:0/i-12:0) + CDP-DG(i-21:0/18:2(9Z,11Z)) => CL(a-13:0/i-12:0/i-21:0/18:2(9Z,11Z)) + Cytidine monophosphate
PG(a-13:0/i-12:0) + CDP-DG(i-21:0/a-13:0) => CL(a-13:0/i-12:0/i-21:0/a-13:0) + Cytidine monophosphate
PG(a-13:0/i-12:0) + CDP-DG(i-21:0/a-15:0) => CL(a-13:0/i-12:0/i-21:0/a-15:0) + Cytidine monophosphate
PG(a-13:0/i-12:0) + CDP-DG(i-21:0/a-17:0) => CL(a-13:0/i-12:0/i-21:0/a-17:0) + Cytidine monophosphate
PG(a-13:0/i-12:0) + CDP-DG(i-21:0/a-21:0) => CL(a-13:0/i-12:0/i-21:0/a-21:0) + Cytidine monophosphate
PG(a-13:0/i-12:0) + CDP-DG(i-21:0/a-25:0) => CL(a-13:0/i-12:0/i-21:0/a-25:0) + Cytidine monophosphate
PG(a-13:0/i-12:0) + CDP-DG(i-21:0/i-12:0) => CL(a-13:0/i-12:0/i-21:0/i-12:0) + Cytidine monophosphate
PG(a-13:0/i-12:0) + CDP-DG(i-21:0/i-13:0) => CL(a-13:0/i-12:0/i-21:0/i-13:0) + Cytidine monophosphate
PG(a-13:0/i-12:0) + CDP-DG(i-21:0/i-14:0) => CL(a-13:0/i-12:0/i-21:0/i-14:0) + Cytidine monophosphate
PG(a-13:0/i-12:0) + CDP-DG(i-21:0/i-15:0) => CL(a-13:0/i-12:0/i-21:0/i-15:0) + Cytidine monophosphate
PG(a-13:0/i-12:0) + CDP-DG(i-21:0/i-16:0) => CL(a-13:0/i-12:0/i-21:0/i-16:0) + Cytidine monophosphate
PG(a-13:0/i-12:0) + CDP-DG(i-21:0/i-17:0) => CL(a-13:0/i-12:0/i-21:0/i-17:0) + Cytidine monophosphate
PG(a-13:0/i-12:0) + CDP-DG(i-21:0/i-18:0) => CL(a-13:0/i-12:0/i-21:0/i-18:0) + Cytidine monophosphate
PG(a-13:0/i-12:0) + CDP-DG(i-21:0/i-19:0) => CL(a-13:0/i-12:0/i-21:0/i-19:0) + Cytidine monophosphate
PG(a-13:0/i-12:0) + CDP-DG(i-21:0/i-20:0) => CL(a-13:0/i-12:0/i-21:0/i-20:0) + Cytidine monophosphate
PG(a-13:0/i-12:0) + CDP-DG(i-21:0/i-21:0) => CL(a-13:0/i-12:0/i-21:0/i-21:0) + Cytidine monophosphate
PG(a-13:0/i-12:0) + CDP-DG(i-21:0/i-22:0) => CL(a-13:0/i-12:0/i-21:0/i-22:0) + Cytidine monophosphate
PG(a-13:0/i-12:0) + CDP-DG(i-21:0/i-24:0) => CL(a-13:0/i-12:0/i-21:0/i-24:0) + Cytidine monophosphate
PG(a-13:0/i-12:0) + CDP-DG(i-22:0/18:2(9Z,11Z)) => CL(a-13:0/i-12:0/i-22:0/18:2(9Z,11Z)) + Cytidine monophosphate
PG(a-13:0/i-12:0) + CDP-DG(i-22:0/a-13:0) => CL(a-13:0/i-12:0/i-22:0/a-13:0) + Cytidine monophosphate
PG(a-13:0/i-12:0) + CDP-DG(i-22:0/a-15:0) => CL(a-13:0/i-12:0/i-22:0/a-15:0) + Cytidine monophosphate
PG(a-13:0/i-12:0) + CDP-DG(i-22:0/a-17:0) => CL(a-13:0/i-12:0/i-22:0/a-17:0) + Cytidine monophosphate
PG(a-13:0/i-12:0) + CDP-DG(i-22:0/a-21:0) => CL(a-13:0/i-12:0/i-22:0/a-21:0) + Cytidine monophosphate
PG(a-13:0/i-12:0) + CDP-DG(i-22:0/a-25:0) => CL(a-13:0/i-12:0/i-22:0/a-25:0) + Cytidine monophosphate
PG(a-13:0/i-12:0) + CDP-DG(i-22:0/i-12:0) => CL(a-13:0/i-12:0/i-22:0/i-12:0) + Cytidine monophosphate
PG(a-13:0/i-12:0) + CDP-DG(i-22:0/i-13:0) => CL(a-13:0/i-12:0/i-22:0/i-13:0) + Cytidine monophosphate
PG(a-13:0/i-12:0) + CDP-DG(i-22:0/i-14:0) => CL(a-13:0/i-12:0/i-22:0/i-14:0) + Cytidine monophosphate
PG(a-13:0/i-12:0) + CDP-DG(i-22:0/i-15:0) => CL(a-13:0/i-12:0/i-22:0/i-15:0) + Cytidine monophosphate
PG(a-13:0/i-12:0) + CDP-DG(i-22:0/i-16:0) => CL(a-13:0/i-12:0/i-22:0/i-16:0) + Cytidine monophosphate